AGORA2 Bacillus cereus MSX A12: Starch and sucrose metabolism
Organism: Bacillus cereus MSX A12
21 reactions and 19 genes.

reaction | equation | compartment | EC | gene rule | PMID
Alpha-Amylase, Extracellular (Strch1 -> Strch2) | 8 H2O + starch, structure 1 (1,6-{7[1,4-Glc], 4[1,4-Glc]}) -> 8 D-glucose + starch, structure 2 (1,6-{2[1,4-Glc], [1,4-Glc]}) | extracellular space | - | - | -
Oligo-1, 6-Glucosidase (Strch2 ->Strch3), Extracellular | H2O + starch, structure 2 (1,6-{2[1,4-Glc], [1,4-Glc]}) -> D-glucose + Maltose | extracellular space | - | - | -
Alpha-Amylase, Extracellular (Glygn2 -> Glygn4) | glycogen, structure 2 (glycogenin-1,6-{7[1,4-Glc], 4[1,4-Glc]}) + 8 H2O -> 8 D-glucose + glycogen, structure 4 (glycogenin-1,6-{2[1,4-Glc], [1,4-Glc]}) | extracellular space | - | - | -
Oligo-1, 6-Glucosidase (Glygn4 -> Glygn5), Extracellular | glycogen, structure 4 (glycogenin-1,6-{2[1,4-Glc], [1,4-Glc]}) + H2O -> D-glucose + glycogen, structure 5 (glycogenin-2[1,4-Glc]) | extracellular space | - | - | -
Glucoamylase, Extracellular (Glygn5 -> Malt) | glycogen, structure 5 (glycogenin-2[1,4-Glc]) + H2O -> Tyr-194 of apo-glycogenin protein (primer for glycogen synthesis) + Maltose | extracellular space | - | - | -
Maltodextrin glucosidase (dextrin) | Dextrin + 5 H2O -> 6 D-glucose | cytosol | 3.2.1.20 | II7_RS01260 or WP_001044744.1 or WP_000415195.1 | -
Sucrose:sucrose 1F-beta-D-fructosyltransferase | 2 Sucrose <-> 1F-beta-D-Fructosylsucrose + D-glucose | cytosol | - | II7_RS18045 or II7_RS20945 or WP_000222889.1 or WP_000658369.1 | -
glycogen synthase (ADPGlc) | ADP alpha-D-glucoside(2-) -> ADP + Glycogen + H+ | cytosol | 2.4.1.21 | II7_RS21830 | -
glycogen phosphorylase | Glycogen + phosphate -> D-Glucose 1-phosphate | cytosol | - | WP_000494089.1 or II7_RS21825 | -
3 phospho D glyceroyl phosphate alpha D glucose 1 phosphate 6 phosphotransferase | 3-Phospho-D-glyceroyl phosphate + D-Glucose 1-phosphate -> 3-Phospho-D-glycerate + Alpha-D-Glucose 1,6-bisphosphate | cytosol | - | II7_RS20470 | -
Glucose-1-phosphate cytidylyltransferase (EC 2.7.7.33) | CTP + D-Glucose 1-phosphate + H+ <-> CDPglucose + Diphosphate | cytosol | 2.7.7.33 | WP_000648799.1 or II7_RS04885 | -
D Glucose 1 phosphate D glucose 1 phosphate 6 phosphotransferase irreversible | 2 D-Glucose 1-phosphate + H+ -> Alpha-D-Glucose 1,6-bisphosphate + D-glucose | cytosol | - | WP_001227480.1 | -
Isomaltose 6-alpha-D-glucanohydrolase | H2O + Isomaltose, Brachiose -> 2 D-glucose | cytosol | 3.2.1.10 | WP_000415195.1 or WP_001044744.1 or II7_RS01260 | -
Maltodextrin glucosidase (maltoheptaose) | H2O + maltoheptaose -> D-glucose + Maltohexaose | cytosol | 3.2.1.1 | WP_001044744.1 or WP_000415195.1 or II7_RS01260 | -
Maltodextrin glucosidase (maltohexaose) | H2O + Maltohexaose -> D-glucose + maltopentaose | cytosol | 3.2.1.1 | II7_RS01260 or WP_001044744.1 or WP_000415195.1 | -
Maltodextrin glucosidase (maltopentaose) | H2O + maltopentaose -> D-glucose + Maltotetraose | cytosol | 3.2.1.1 | WP_000415195.1 or WP_001044744.1 or II7_RS01260 | -
Maltodextrin glucosidase (maltotetraose) | H2O + Maltotetraose -> D-glucose + maltotriose | cytosol | 3.2.1.1 | II7_RS01260 or WP_000415195.1 or WP_001044744.1 | -
Maltodextrin Glucosidase (Maltotriose) | H2O + maltotriose -> D-glucose + Maltose | cytosol | 3.2.1.20 | WP_000415195.1 or WP_001044744.1 or II7_RS01260 | -
Alpha-Glucosidase | H2O + Maltose -> 2 D-glucose | cytosol | 3.2.1.20 | (WP_000415195.1 or WP_001044744.1 or II7_RS01260) or II7_RS23785 | -
maltose O-acetyltransferase | Acetyl-CoA + Maltose <-> Acetyl-maltose + CoA | cytosol | 2.3.1.79 | (II7_RS04985 or WP_000845609.1) or II7_RS09040 | -
trehalose-6-phosphate hydrolase | H2O + alpha,alpha-Trehalose 6-phosphate -> D-Glucose 6-phosphate + D-glucose | cytosol | 3.2.1.93 | II7_RS17865 | -

Genes: II7_RS01260, WP_001044744.1, WP_000415195.1, II7_RS20470, WP_000648799.1, II7_RS04885, WP_001227480.1, WP_000494089.1, II7_RS21825, II7_RS21830, II7_RS23785, II7_RS04985, WP_000845609.1, II7_RS09040, II7_RS18045, II7_RS20945, WP_000222889.1, WP_000658369.1, II7_RS17865